Citrate cycle (TCA cycle) - Streptococcus pyogenes NZ131 (serotype M49)
KEGG pathway soz00020
Organism: Streptococcus pyogenes NZ131 (serotype M49) (Prokaryotes > Bacteria > Bacilli > Streptococcus)
Projected from a reference pathway through KEGG orthologs, so not all of it need apply to this organism.
Class: Metabolism > Carbohydrate metabolism

Pyruvate oxidation, pyruvate => acetyl-CoA (module M00307, complete in this genome)
Step 1: Pyruvate + Thiamin diphosphate => 2-(alpha-Hydroxyethyl)thiamine diphosphate. Pyruvate + Thiamin diphosphate <=> 2-(alpha-Hydroxyethyl)thiamine diphosphate + CO2 (R00014, EC 1.2.4.1). Catalysed by pyruvate dehydrogenase E1 component subunit alpha: acoA (Spy49_0807); pyruvate dehydrogenase E1 component subunit beta: acoB (Spy49_0808).
Step 2: 2-(alpha-Hydroxyethyl)thiamine diphosphate + Enzyme N6-(lipoyl)lysine <=> [Dihydrolipoyllysine-residue acetyltransferase] S-acetyldihydrolipoyllysine + Thiamin diphosphate (R03270, EC 1.2.4.1). Catalysed by pyruvate dehydrogenase E1 component subunit alpha: acoA; pyruvate dehydrogenase E1 component subunit beta: acoB.
Step 3: [Dihydrolipoyllysine-residue acetyltransferase] S-acetyldihydrolipoyllysine <=> Acetyl-CoA + Enzyme N6-(dihydrolipoyl)lysine. Acetyl-CoA + Enzyme N6-(dihydrolipoyl)lysine <=> CoA + [Dihydrolipoyllysine-residue acetyltransferase] S-acetyldihydrolipoyllysine (R02569, EC 2.3.1.12). Catalysed by pyruvate dehydrogenase E2 component (dihydrolipoyllysine-residue acetyltransferase): acoC (Spy49_0809).
- Alternative to steps 1-3: Pyruvate => Acetyl-CoA. Pyruvate + CoA + NAD+ <=> Acetyl-CoA + CO2 + NADH + H+ (R00209, EC 1.2.1.104). Catalysed by pyruvate dehydrogenase E1 component subunit alpha: acoA; pyruvate dehydrogenase E1 component subunit beta: acoB; dihydrolipoyl dehydrogenase: acoL (Spy49_0810); pyruvate dehydrogenase E2 component (dihydrolipoyllysine-residue acetyltransferase): acoC.
Step 4: Enzyme N6-(dihydrolipoyl)lysine <=> Enzyme N6-(lipoyl)lysine. Enzyme N6-(dihydrolipoyl)lysine + NAD+ <=> Enzyme N6-(lipoyl)lysine + NADH + H+ (R07618, EC 1.8.1.4). Catalysed by dihydrolipoyl dehydrogenase: acoL.

Modules complete in this genome
- Pyruvate oxidation, pyruvate => acetyl-CoA (M00307)
